Unassigned in Cutibacterium acnes HL005PA1
Subsystem of AGORA2 Cutibacterium acnes HL005PA1, a genome-scale metabolic model of Cutibacterium acnes HL005PA1, version 2.01. It holds 5 reactions and 22 genes.

- ATP + H+ + Propionate -> Propinol adenylate + Diphosphate in the cytosol. Propanoate:CoA ligase (AMP-forming) irreversible, encoded by HMPREF9594_RS13200 or HMPREF9594_RS01650 or HMPREF9594_RS01655.
- Propinol adenylate + CoA <-> AMP + H+ + Propanoyl-CoA in the cytosol. Propinol Adenylate:Coa Ligase (AMP-Forming) Ec:6.2.1.17 Ec:6.2.1.1, encoded by HMPREF9594_RS13200 or HMPREF9594_RS01650 or HMPREF9594_RS01655. MetaNetX MNXR5630.
- ATP + D-glycerate -> 3-Phospho-D-glycerate + ADP + H+ in the cytosol. ATP:(R)-Glycerate 3-Phosphotransferase Ec:2.7.1.31, encoded by (HMPREF9594_RS09540 or HMPREF9594_RS03250 or HMPREF9594_RS13115 or HMPREF9594_RS12195 or HMPREF9594_RS0111975 or HMPREF9594_RS13120 or HMPREF9594_RS06660 or HMPREF9594_RS0111895 or HMPREF9594_RS01465 or HMPREF9594_RS08415 or WP_073842130.1 or HMPREF9594_RS12330 or HMPREF9594_RS01475 or HMPREF9594_RS07960 or HMPREF9594_RS01765 or HMPREF9594_RS12085) or (WP_002520548.1 or HMPREF9594_RS03205). MetaNetX MNXR2756.
- Isocitrate + NADP+ <-> oxalatosuccinate(3-) + H+ + NADPH in the cytosol. Isocitrate:NADP+ Oxidoreductase (Decarboxylating) Ec:1.1.1.42, encoded by HMPREF9594_RS04240. KEGG R01899; MetaNetX MNXR105340.
- oxalatosuccinate(3-) + H+ -> 2-Oxoglutarate + CO2 in the cytosol. Oxalosuccinate:NADP+ Oxidoreductase (Decarboxylating) Ec:1.1.1.42, encoded by HMPREF9594_RS04240. KEGG R00268; MetaNetX MNXR105305.